One subsystem of 119602.564 (emmamglass/Bacterial_Pathogens_GENRE_Database), a genome-scale metabolic model of Streptococcus dysgalactiae subsp. equisimilis: 4 reactions and 9 genes.
The model file names no subsystems; reactions are grouped by the subsystem or pathway that their identifiers have in BiGG, VMH, KEGG or MetaCyc, so a group may be only a fragment of its pathway.
Gene identifiers with a prefix, such as suh:SAMSHR1132_05750, appear to be sequence matches in KEGG and can belong to other species.

reaction | equation | compartment | EC | gene rule | PMID
Phosphoglycolate Phosphatase, Glyoxysomal | 2-Phosphoglycolate + H2O -> Glycolate + Phosphate | cytosol | 3.1.3.18 | suh:SAMSHR1132_05750 or sagi:MSA_8460 or orn:DV701_13055 or sds:SDEG_2154 | -
2-Keto-4-Hydroxyglutaric Aldolase | 4-Hydroxy-2-oxoglutarate <-> Glyoxalate + Pyruvate | cytosol | 4.1.3.16, 4.1.3.42 | sdq:SDSE167_0712 or sdg:SDE12394_07315 | -
Aminomethyltransferase | NAD + Glycine + Tetrahydrofolate <-> NADH + CO2 + NH3 + 5-10-Methylenetetrahydrofolate | cytosol | 1.4.4.2, 1.8.1.4, 2.1.2.10 | sdg:SDE12394_05805 or sds:SDEG_1246 | -
CAT | 2 H2O2 -> 2 H2O + O2 | cytosol | 1.11.1.21, 1.11.1.6 | rsa:RSal33209_0845 | -

Genes: suh:SAMSHR1132_05750, sagi:MSA_8460, orn:DV701_13055, sds:SDEG_2154, sdq:SDSE167_0712, sdg:SDE12394_07315, sdg:SDE12394_05805, sds:SDEG_1246, rsa:RSal33209_0845

Subsystem: Glyoxylate and dicarboxylate metabolism